One subsystem of SRR9205995.asm1 (Gibbons-Lab/2021_microbiome_course_data), a genome-scale metabolic model of an organism or community that the file does not name: 14 reactions and 17 genes.
The model file names no subsystems; reactions are grouped by the subsystem or pathway that their identifiers have in BiGG, VMH, KEGG or MetaCyc, so a group may be only a fragment of its pathway.

reaction | equation | compartment | EC | gene rule | PMID
2-alpha-Hydroxyethylthiamine diphosphate lipoamide | Hydroxy ethyl Thiamin diphosphate + Lipoamide ⇌ S-Acetyldihydrolipoamide + Thiamine diphosphate | cytosol | - | k141_8_96 | -
Alcohol dehydrogenase (L-lactaldehyde) | L-Lactaldehyde + NAD+ ⇌ H+ + Methylglyoxal + NADH | cytosol | 1.1.1.21, 1.1.1.6, 1.1.1.78 | k141_37_45 | -
Aldose reductase (acetol) | Acetol cytosol + H+ + NADPH → (S)-Propane-1,2-diol + NADP+ | cytosol | - | k141_50_130 or k141_50_24 | -
D-lactate dehydrogenase | D-Lactate + NAD+ ⇌ H+ + NADH + Pyruvate | cytosol | 1.1.1.28 | k141_38_259 or k141_9_133 or k141_9_202 | -
Pyruvate formate lyase | CoA + Pyruvate → Acetyl-CoA + Formate | cytosol | 2.3.1.54 | k141_38_184 or k141_38_185 or (k141_38_184 and k141_38_185) | -
Acetaldehyde dehydrogenase (acetylating) | Acetaldehyde + CoA + NAD+ ⇌ Acetyl-CoA + H+ + NADH | cytosol | 1.2.1.10 | k141_50_130 | -
Phosphotransacetylase | Acetyl-CoA + Phosphate ⇌ Acetyl phosphate + CoA | cytosol | 2.3.1.8 | k141_27_44 or k141_38_300 | -
Succinyl-CoA:acetate CoA transferase | Acetate + Succinyl-CoA ⇌ Acetyl-CoA + Succinate | cytosol | 2.8.3.18 | k141_31_28 | -
Pyruvate flavodoxin oxidoreductase | CoA + Flavodoxin (oxidized) - obsolete + H+ + Pyruvate → Acetyl-CoA + CO2 + Flavodoxin (reduced) - obsolete | cytosol | 1.2.7.-, 1.2.7.1 | k141_9_231 | -
Sodium transport out via ABC system | ATP [cytosol] + H2O [cytosol] + Sodium [cytosol] → ADP [cytosol] + H+ [cytosol] + Sodium [extracellular space] + Phosphate [cytosol] | several | 3.6.3.15, 3.6.3.7 | k141_35_20 | -
Oxaloacetate decarboxylase | H+ + Oxaloacetate → CO2 + Pyruvate | cytosol | 1.1.1.38, 1.1.1.40, 4.1.1.3 | k141_27_44 or (k141_31_26 and k141_50_245) | -
Oxaloacetate decarboxylase sodium pump | H+ [cytosol] + 2 Sodium [cytosol] + Oxaloacetate [cytosol] → CO2 [cytosol] + 2 Sodium [periplasm] + Pyruvate [cytosol] | several | - | k141_31_26 and k141_50_245 | -
Alcohol dehydrogenase  reverse rxn  acetaldehyde   ethanol | Acetaldehyde + H+ + NADH ⇌ Ethanol + NAD+ | cytosol | 1.1.1.1, 1.1.1.71 | k141_27_28 | -
Alcohol dehydrogenase (ethanol) | Ethanol + NAD+ ⇌ Acetaldehyde + H+ + NADH | cytosol | 1.1.1.1, 1.1.1.71 | k141_50_130 | -

Genes: k141_50_130, k141_8_96, k141_37_45, k141_27_28, k141_50_24, k141_38_259, k141_9_133, k141_9_202, k141_35_20, k141_27_44, k141_31_26, k141_50_245, k141_38_184, k141_38_185, k141_9_231, k141_38_300, k141_31_28

Subsystem: Pyruvate metabolism